ReconX (opencobra/cobratoolbox): Phytanic acid peroxisomal oxidation
Organism: an organism or community that the file does not name
24 reactions and 9 genes.

1. RE3075, EC 6.2.1.24
   ATP(4-) + 3 proton + Coenzyme A + (3S,7R,11R)-phytanate <=> AMP + diphosphate(3-) + 3(S)-phytanoyl-CoA  (cytosol)
   Genes: ''

2. RE3079, EC 6.2.1.-
   ATP(4-) + 3 proton + Coenzyme A + (2R,6S,10S)-pristanate <=> AMP + diphosphate(3-) + (2R)-pristanoyl-CoA  (cytosol)
   Genes: '11001'

3. RE3075_EndoplasmicReticulum, EC 6.2.1.24
   ATP(4-) + 3 proton + Coenzyme A + (3S,7R,11R)-phytanate <=> AMP + diphosphate(3-) + 3(S)-phytanoyl-CoA  (endoplasmic reticulum)
   Genes: ''

4. RE3079_EndoplasmicReticulum, EC 6.2.1.-
   ATP(4-) + 3 proton + Coenzyme A + (2R,6S,10S)-pristanate <=> AMP + diphosphate(3-) + (2R)-pristanoyl-CoA  (endoplasmic reticulum)
   Genes: '11001'

5. RE3075_Peroxisome, EC 6.2.1.24
   3 proton + Coenzyme A + ATP(4-) + (3S,7R,11R)-phytanate <=> AMP + diphosphate(3-) + 3(S)-phytanoyl-CoA  (peroxisome)
   Genes: ''

6. RE3066_Peroxisome, EC 1.14.11.18
   dioxygen + 2-oxoglutarate(2-) + 3(S)-phytanoyl-CoA => carbon dioxide + succinate(2-) + 3(S)-2-hydroxyphytanoyl-CoA  (peroxisome)
   Genes: '5264'

7. RE3072_Peroxisome, EC 4.1.-.-
   3(S)-2-hydroxyphytanoyl-CoA <=> formyl-CoA + 2(S)-pristanal  (peroxisome)
   Genes: ''

8. RE3073_Peroxisome, EC 1.2.1.48
   Nicotinamide adenine dinucleotide + water + 2(S)-pristanal <=> proton + Nicotinamide adenine dinucleotide - reduced + (2R,6S,10S)-pristanate  (peroxisome)
   Genes: ''

9. RE3074_Peroxisome, EC 6.2.1.3, 6.2.1.-
   3 proton + Coenzyme A + ATP(4-) + (2R,6S,10S)-pristanate <=> AMP + diphosphate(3-) + (2S)-pristanoyl-CoA  (peroxisome)
   Genes: '2180;2181;2182;11001;23305;51703'

10. RE2759_Peroxisome, EC 5.1.99.4
   (2S)-pristanoyl-CoA <=> (2R)-pristanoyl-CoA  (peroxisome)
   Genes: '23600'

11. RE3079_Peroxisome, EC 6.2.1.-
   3 proton + Coenzyme A + ATP(4-) + (2R,6S,10S)-pristanate <=> AMP + diphosphate(3-) + (2R)-pristanoyl-CoA  (peroxisome)
   Genes: '11001'

12. RE3086_Peroxisome, EC 1.3.3.6
   dioxygen + (2S)-pristanoyl-CoA => hydrogen peroxide + trans-2,3-dehydropristanoyl-CoA  (peroxisome)
   Genes: '51;8309;8310'

13. RE3081_Peroxisome, EC 4.2.1.17
   water + trans-2,3-dehydropristanoyl-CoA <=> 3(R)-hydroxy-pristanoyl-CoA  (peroxisome)
   Genes: '1892;1962;3030'

14. RE3082_Peroxisome, EC 1.1.1.35
   Nicotinamide adenine dinucleotide + 3(R)-hydroxy-pristanoyl-CoA <=> proton + Nicotinamide adenine dinucleotide - reduced + 3-Oxopristanoyl-CoA  (peroxisome)
   Genes: '1962;3028;3033;3295'

15. RE3076_Peroxisome, EC 1.2.1.48
   Nicotinamide adenine dinucleotide + water + Pristanal c <=> proton + Nicotinamide adenine dinucleotide - reduced + pristanate  (peroxisome)
   Genes: ''

16. RE3083_Peroxisome, EC 5.1.99.4
   (2S,6R,10R)-trimethyl-hendecanoyl-CoA <=> (2R,6R,10R)-trimethyl-hendecanoyl-CoA  (peroxisome)
   Genes: '23600'

17. RE3097_Peroxisome, EC 2.3.1.16
   proton + Coenzyme A + 3-oxo-(4R,8R,12R)-trimethyl-tridecanoyl-CoA <=> Acetyl-CoA + (2R,6R,10R)-trimethyl-hendecanoyl-CoA  (peroxisome)
   Genes: '30;3032;10449'

18. RE3084_Peroxisome, EC 1.3.3.6
   dioxygen + 4,8,12-Trimethyltridecanoyl-CoA => hydrogen peroxide + (4R,8R,12R)-trimethyl-2E-tridecenoyl-CoA  (peroxisome)
   Genes: '51;8309;8310'

19. RE3087_Peroxisome, EC 4.2.1.17
   water + (4R,8R,12R)-trimethyl-2E-tridecenoyl-CoA <=> 3(R)-hydroxy-(4R,8R,12R)-trimethyl-tridecanoyl-CoA  (peroxisome)
   Genes: '1892;1962;3030'

20. RE3088_Peroxisome, EC 1.1.1.35
   Nicotinamide adenine dinucleotide + 3(R)-hydroxy-(4R,8R,12R)-trimethyl-tridecanoyl-CoA <=> 2 proton + Nicotinamide adenine dinucleotide - reduced + 3-oxo-(4R,8R,12R)-trimethyl-tridecanoyl-CoA  (peroxisome)
   Genes: '1962;3028;3033;3295'

21. RE3089_Peroxisome, EC 1.3.3.6
   dioxygen + (2S,6R,10R)-trimethyl-hendecanoyl-CoA => hydrogen peroxide + (2S,6R,10R)-trimethyl-2E-hendecenoyl-CoA  (peroxisome)
   Genes: '51;8309;8310'

22. RE3092_Peroxisome, EC 4.2.1.17
   water + (2S,6R,10R)-trimethyl-2E-hendecenoyl-CoA <=> 3(R)-hydroxy-(2S,6R,10)-trimethyl-hendecanoyl-CoA  (peroxisome)
   Genes: '1892;1962;3030'

23. RE3093_Peroxisome, EC 1.1.1.35
   Nicotinamide adenine dinucleotide + 3(R)-hydroxy-(2S,6R,10)-trimethyl-hendecanoyl-CoA <=> proton + Nicotinamide adenine dinucleotide - reduced + 3-oxo-(2S,6R,10R)-trimethyl-hendecanoyl-CoA  (peroxisome)
   Genes: '1962;3028;3033;3295'

24. RE3090_Peroxisome, EC 2.3.1.154
   Coenzyme A + 3-oxo-(2S,6R,10R)-trimethyl-hendecanoyl-CoA <=> Propanoyl-CoA + 4(R),8-dimethyl-nonanoyl-CoA  (peroxisome)
   Genes: ''